Pyruvate metabolism in Muricauda ruestringensis (strain DSM 13258 / LMG 19739 / B1)
Subsystem of Path2Models BMID000000140577, a genome-scale metabolic model of Muricauda ruestringensis (strain DSM 13258 / LMG 19739 / B1). It holds 40 reactions and 56 genes.
The model assigns no subsystems; reactions are grouped by the KEGG pathway of their KEGG reaction, so a group may be only a fragment of its pathway. Arrows are two-way because the pipeline did not curate directions.

1. Acetyl-CoA:acetyl-CoA C-acetyltransferase, EC 2.3.1.16, 2.3.1.9
   CoA + acetoacetyl-CoA(4-) ⇌ 2 acetyl-CoA(4-)  (intracellular)
   Genes: Murru_2454

2. acetyl-CoA:enzyme N6-(dihydrolipoyl)lysine S-acetyltransferase, EC 2.3.1.12
   dihydrolipoylprotein + acetyl-CoA(4-) ⇌ CoA + [Dihydrolipoyllysine-residue acetyltransferase] S-acetyldihydrolipoyllysine  (intracellular)
   Genes: Murru_0733 or Murru_0734 or Murru_1943 or Murru_2392 or Murru_3269

3. R03270, EC 1.2.4.1
   H(+) + [Dihydrolipoyllysine-residue acetyltransferase] S-acetyldihydrolipoyllysine + Thiamine diphosphate ⇌ 2-Hydroxyethyl-ThPP + Enzyme N6-(lipoyl)lysine  (intracellular)
   Genes: Murru_0734 or Murru_1943 or Murru_0733 or Murru_2392 or Murru_3269

4. pyruvate:thiamin diphosphate acetaldehydetransferase (decarboxylating), EC 1.2.4.1, 2.2.1.6, 4.1.1.1
   H(+) + H(+) + pyruvate + Thiamine diphosphate ⇌ CO(2) + 2-Hydroxyethyl-ThPP  (intracellular)
   Genes: Murru_0734 or Murru_1943 or Murru_3250 or Murru_3251 or Murru_0733 or Murru_2392 or Murru_3269 or MetaCyc_GI6V_739_MONOMER or MetaCyc_GI6V_1969_MONOMER or MetaCyc_GI6V_3195_MONOMER

5. ATP:oxaloacetate carboxy-lyase (transphosphorylating;phosphoenolpyruvate-forming), EC 4.1.1.49
   CO(2) + ADP + phosphoenolpyruvate ⇌ ATP + oxaloacetate  (intracellular)
   Genes: Murru_0541 or Murru_0998 or Murru_2129 or MetaCyc_GI6V_546_MONOMER or MetaCyc_GI6V_1012_MONOMER

6. (S)-malate:NAD+ oxidoreductase, EC 1.1.1.299, 1.1.1.37, 1.1.1.38
   H(+) + NADH(2-) + oxaloacetate ⇌ NAD(+) + (S)-malate  (intracellular)
   Genes: Murru_0501 or MetaCyc_GI6V_506_MONOMER

7. (S)-malate hydro-lyase (fumarate-forming), EC 4.2.1.2
   H2O + fumarate(2-) ⇌ (S)-malate  (intracellular)
   Genes: Murru_2989 or MetaCyc_GI6V_3035_MONOMER or MetaCyc_GI6V_3034_MONOMER

8. (S)-Malate:NADP+ oxidoreductase(oxaloacetate-decarboxylating), EC 1.1.1.38, 1.1.1.39, 1.1.1.40, 4.1.1.3
   CO(2) + pyruvate + NADPH ⇌ NADP(+) + (S)-malate  (intracellular)
   Genes: Murru_1866 or MetaCyc_GI6V_1890_MONOMER

9. (S)-malate:NAD+ oxidoreductase (decarboxylating), EC 1.1.1.38, 1.1.1.39, 1.1.1.40, 4.1.1.3
   NAD(+) + (S)-malate ⇌ NADH(2-) + CO(2) + pyruvate  (intracellular)
   Genes: Murru_1866 or MetaCyc_GI6V_1890_MONOMER

10. phosphate:oxaloacetate carboxy-lyase (adding phosphate;phosphoenolpyruvate-forming), EC 4.1.1.31
   H(+) + oxaloacetate + phosphate ⇌ CO(2) + H2O + phosphoenolpyruvate  (intracellular)
   Genes: Murru_2129 or Murru_0541 or Murru_0998

11. pyruvate:ferredoxin 2-oxidoreductase (CoA-acetylating), EC 1.2.7.-, 1.2.7.1
   H(+) + CO(2) + reduced ferredoxin + acetyl-CoA(4-) ⇌ CoA + oxidized ferredoxin + pyruvate  (intracellular)
   Genes: Murru_0733 or Murru_0734 or Murru_1943 or Murru_2392 or Murru_3269

12. ATP:pyruvate 2-O-phosphotransferase, EC 2.7.1.40
   pyruvate + ATP ⇌ H(+) + ADP + phosphoenolpyruvate  (intracellular)
   Genes: Murru_1204 or Murru_0267 or Murru_0452 or Murru_2687 or MetaCyc_GI6V_1218_MONOMER

13. ATP:pyruvate,phosphate phosphotransferase, EC 2.7.9.1
   pyruvate + ATP + phosphate ⇌ H(+) + diphosphate(3-) + AMP + phosphoenolpyruvate  (intracellular)
   Genes: Murru_2866 or MetaCyc_GI6V_2908_MONOMER

14. ATP:pyruvate,water phosphotransferase, EC 2.7.9.2
   H2O + pyruvate + ATP ⇌ 2 H(+) + AMP + phosphoenolpyruvate + phosphate  (intracellular)
   Genes: Murru_0452 or Murru_2687 or Murru_1204 or MetaCyc_GI6V_455_MONOMER or MetaCyc_GI6V_2729_MONOMER

15. NTP:pyruvate O2-phosphotransferase, EC 2.7.1.40
   pyruvate + ribonucleoside triphosphate ⇌ ribonucleoside diphosphate + phosphoenolpyruvate  (intracellular)
   Genes: Murru_1204 or Murru_0452 or Murru_2687

16. GTP:oxaloacetate carboxy-lyase (adding GTP;phosphoenolpyruvate-forming), EC 4.1.1.32
   H(+) + oxaloacetate + GTP ⇌ CO(2) + GDP(2-) + phosphoenolpyruvate  (intracellular)
   Genes: Murru_0541 or Murru_0998 or Murru_2129 or MetaCyc_GI6V_546_MONOMER or MetaCyc_GI6V_1012_MONOMER

17. ITP:oxaloacetate carboxy-lyase (adding ITP; phosphoenolpyruvate-forming), EC 4.1.1.32, 4.1.1.49
   H(+) + CO(2) + phosphoenolpyruvate + IDP ⇌ ITP(3-) + oxaloacetate  (intracellular)
   Genes: Murru_0541 or Murru_0998 or Murru_2129

18. (S)-Lactate:oxaloacetate oxidoreductase, EC 1.1.99.7
   pyruvate + (S)-malate ⇌ (S)-lactate + oxaloacetate  (intracellular)
   Genes: Murru_2685

19. (S)-Lactate:ferricytochrome-c 2-oxidoreductase, EC 1.1.2.3
   2 H(+) + pyruvate + 2 ferrocytochrome c ⇌ (S)-lactate + 2 ferricytochrome c  (intracellular)
   Genes: Murru_2685

20. (S)-Lactate:NAD+ oxidoreductase, EC 1.1.1.27
   H(+) + NADH(2-) + pyruvate ⇌ (S)-lactate + NAD(+)  (intracellular)
   Genes: Murru_2685 or MetaCyc_GI6V_506_MONOMER

21. (S)-lactaldehyde:NAD+ oxidoreductase, EC 1.2.1.-, 1.2.1.21, 1.2.1.22
   H2O + (S)-lactaldehyde + NAD(+) ⇌ 2 H(+) + NADH(2-) + (S)-lactate  (intracellular)
   Genes: MetaCyc_GI6V_1181_MONOMER

22. Acetaldehyde:NAD+ oxidoreductase, EC 1.17.1.4, 1.2.1.18, 1.2.1.19, 1.2.1.21, 1.2.1.22, 1.2.1.24, 1.2.1.28, 1.2.1.3, 1.2.1.31, 1.2.1.32, 1.2.1.36, 1.2.1.39, 1.2.1.41, 1.2.1.46, 1.2.1.47, 1.2.1.48, 1.2.1.5, 1.2.1.69, 1.2.1.8, 1.5.1.12
   H2O + acetaldehyde + NAD(+) ⇌ 2 H(+) + NADH(2-) + acetate  (intracellular)
   Genes: Murru_1167 or Murru_3186 or MetaCyc_GI6V_3232_MONOMER

23. ATP:acetate adenylyltransferase, EC 6.2.1.1
   H(+) + acetate + ATP ⇌ diphosphate(3-) + acetyl AMP  (intracellular)
   Genes: Murru_2926

24. acetyl adenylate:CoA acetyltransferase, EC 6.2.1.1
   H(+) + AMP + acetyl-CoA(4-) ⇌ CoA + acetyl AMP  (intracellular)
   Genes: Murru_2926

25. diphosphate:oxaloacetate carboxy-lyase (transphosphorylating;phosphoenolpyruvate-forming), EC 4.1.1.38
   CO(2) + phosphoenolpyruvate + phosphate ⇌ diphosphate(3-) + oxaloacetate  (intracellular)
   Genes: MetaCyc_GI6V_546_MONOMER or MetaCyc_GI6V_1012_MONOMER

26. (S)-malate:NADP+ oxidoreductase, EC 1.1.1.299, 1.1.1.82
   H(+) + oxaloacetate + NADPH ⇌ NADP(+) + (S)-malate  (intracellular)
   Genes: Murru_0501

27. Acetaldehyde:NADP+ oxidoreductase, EC 1.2.1.3, 1.2.1.4, 1.2.1.5
   H2O + NADP(+) + acetaldehyde ⇌ 2 H(+) + acetate + NADPH  (intracellular)
   Genes: Murru_1167 or Murru_3186

28. Acetate:CoA ligase (ADP-forming), EC 6.2.1.13
   CoA + acetate + ATP ⇌ acetyl-CoA(4-) + ADP + phosphate  (intracellular)
   Genes: Murru_2926

29. acetyl-CoA:3-methyl-2-oxobutanoate C-acetyltransferase (thioester-hydrolysing, carboxymethyl-forming), EC 2.3.3.13, 4.1.3.12
   H2O + acetyl-CoA(4-) + 3-methyl-2-oxobutanoate ⇌ H(+) + CoA + (2S)-2-isopropylmalate(2-)  (intracellular)
   Genes: Murru_3408 or MetaCyc_GI6V_3455_MONOMER

30. Acetyl-CoA:carbon-dioxide ligase (ADP-forming), EC 6.4.1.2
   H(+) + malonyl-CoA(5-) + ADP + phosphate ⇌ acetyl-CoA(4-) + ATP + bicarbonate  (intracellular)
   Genes: Murru_1267 or Murru_1268 or Murru_2039 or Murru_2244

31. Pyruvate:carbon-dioxide ligase (ADP-forming), EC 6.4.1.1
   pyruvate + ATP + bicarbonate ⇌ H(+) + oxaloacetate + ADP + phosphate  (intracellular)
   Genes: MetaCyc_GI6V_245_MONOMER

32. Acetyl-CoA:formate C-acetyltransferase, EC 1.97.1.4, 2.3.1.54
   CoA + pyruvate ⇌ acetyl-CoA(4-) + formate  (intracellular)
   Genes: Murru_0733 or Murru_0734 or Murru_1943 or Murru_2392 or Murru_3269

33. Acetyl-CoA hydrolase, EC 3.1.2.1
   H2O + acetyl-CoA(4-) ⇌ H(+) + CoA + acetate  (intracellular)
   Genes: MetaCyc_GI6V_1805_MONOMER

34. ATP:acetate phosphotransferase, EC 2.7.2.1, 2.7.2.15
   acetyl phosphate(2-) + ADP ⇌ acetate + ATP  (intracellular)
   Genes: MetaCyc_GI6V_714_MONOMER

35. acetyl-CoA:phosphate acetyltransferase, EC 2.3.1.8
   CoA + acetyl phosphate(2-) ⇌ acetyl-CoA(4-) + phosphate  (intracellular)
   Genes: MetaCyc_GI6V_1890_MONOMER

36. acetaldehyde:NAD+ oxidoreductase (CoA-acetylating), EC 1.2.1.10
   H(+) + NADH(2-) + acetyl-CoA(4-) ⇌ CoA + acetaldehyde + NAD(+)  (intracellular)
   Genes: MetaCyc_GI6V_3232_MONOMER

37. enzyme N6-(dihydrolipoyl)lysine:NAD+ oxidoreductase, EC 1.8.1.4
   H(+) + NADH(2-) + Enzyme N6-(lipoyl)lysine ⇌ dihydrolipoylprotein + NAD(+)  (intracellular)
   Genes: Murru_2392 or Murru_3269 or Murru_1801 or Murru_1802 or Murru_2200 or Murru_3149 or Murru_0733 or Murru_0734 or Murru_1943

38. (R)-Lactate:NAD+ oxidoreductase, EC 1.1.1.28
   H(+) + NADH(2-) + pyruvate ⇌ (R)-lactate + NAD(+)  (intracellular)
   Genes: Murru_2855 or MetaCyc_GI6V_2897_MONOMER

39. (R)-Lactaldehyde:NAD+ 2-oxidoreductase, EC 1.2.1.21, 1.2.1.23
   H2O + NAD(+) + (R)-lactaldehyde ⇌ 2 H(+) + NADH(2-) + (R)-lactate  (intracellular)

40. Succinate:ubiquinone oxidoreductase, EC 1.3.5.1
   succinate(2-) + Ubiquinone ⇌ Ubiquinol + fumarate(2-)  (intracellular)
   Genes: Murru_1443 or Murru_1445 or Murru_1446

Genes: Murru_1167, Murru_3186, MetaCyc_GI6V_3232_MONOMER, Murru_0734, Murru_1943, Murru_3250, Murru_3251, Murru_0733, Murru_2392, Murru_3269, MetaCyc_GI6V_739_MONOMER, MetaCyc_GI6V_1969_MONOMER, MetaCyc_GI6V_3195_MONOMER, Murru_1204, Murru_0267, Murru_0452, Murru_2687, MetaCyc_GI6V_1218_MONOMER, Murru_1801, Murru_1802, Murru_2200, Murru_3149, Murru_0541, Murru_0998, Murru_2129, MetaCyc_GI6V_546_MONOMER, MetaCyc_GI6V_1012_MONOMER, Murru_2989, MetaCyc_GI6V_3035_MONOMER, MetaCyc_GI6V_3034_MONOMER, Murru_0501, MetaCyc_GI6V_506_MONOMER, Murru_2454, Murru_3408, MetaCyc_GI6V_3455_MONOMER, Murru_2866, MetaCyc_GI6V_2908_MONOMER, MetaCyc_GI6V_455_MONOMER, MetaCyc_GI6V_2729_MONOMER, Murru_2855, MetaCyc_GI6V_2897_MONOMER, Murru_1866, MetaCyc_GI6V_1890_MONOMER, Murru_2685, Murru_2926, Murru_1267, Murru_1268, Murru_2039, Murru_2244, Murru_1443, Murru_1445, Murru_1446, MetaCyc_GI6V_1805_MONOMER, MetaCyc_GI6V_1181_MONOMER, MetaCyc_GI6V_245_MONOMER, MetaCyc_GI6V_714_MONOMER